Biosynthesis of secondary metabolites in an organism or community that the file does not name (part 3 of 3)
Subsystem of matlab_r5 (LabFisUFV/lista-GEM), a genome-scale metabolic model of an organism or community that the file does not name. It holds 374 reactions and 234 genes.
The model file names no subsystems; reactions are grouped by the subsystem or pathway that their identifiers have in BiGG, VMH, KEGG or MetaCyc, so a group may be only a fragment of its pathway.

247. cis-aconitate(3-) to isocitrate (r_2305), EC 4.2.1.3
   cis-aconitate + H2O <-> isocitrate  (cytoplasm)
   Genes: ODQ71902.1 or ODQ72528.1 or ODQ71902.1 or ODQ72528.1
   Note: Included by getModelFromHomology

248. isocitrate lyase (r_0662), EC 4.1.3.1, 4.1.3.30
   isocitrate -> glyoxylate + succinate  (cytoplasm)
   Genes: ODQ70139.1 or ODQ71547.1 or ODQ70139.1 or ODQ71547.1
   Note: Included by getModelFromHomology

249. cysteine synthase (r_0312), EC 2.5.1.47, 2.5.1.49
   hydrogen sulfide + O-acetyl-L-serine -> acetate + H+ + L-cysteine  (cytoplasm)
   Genes: ODQ74956.1
   Note: Included by getModelFromHomology

250. cystathionine gamma-synthase (r_0311), EC 2.5.1.48
   L-cysteine + O-acetyl-L-homoserine -> acetate + H+ + L-cystathionine  (cytoplasm)
   Genes: ODQ73735.1
   Note: Included by getModelFromHomology

251. cystathionine b-lyase (r_0308), EC 4.4.1.8
   H2O + L-cystathionine -> ammonium + L-homocysteine + pyruvate  (cytoplasm)
   Genes: ODQ69215.1 or ODQ70612.1 or ODQ72613.1
   Note: Included by getModelFromHomology

252. 5-methyltetrahydropteroyltriglutamate-homocysteine S-methyltransferase (r_0085), EC 2.1.1.14
   5-methyltetrahydropteroyltri-L-glutamic acid + L-homocysteine -> L-methionine + tetrahydropteroyltri-L-glutamic acid  (cytoplasm)
   Genes: ODQ72541.1
   Note: Included by getModelFromHomology

253. methionine adenosyltransferase (r_0726), EC 2.5.1.6
   ATP + H2O + L-methionine -> diphosphate + phosphate + S-adenosyl-L-methionine  (cytoplasm)
   Genes: ODQ71676.1
   Note: Included by getModelFromHomology

254. S-adenosyl-methionine delta-24-sterol-c-methyltransferase (r_0986), EC 2.1.1.41
   S-adenosyl-L-methionine + zymosterol -> fecosterol + H+ + S-adenosyl-L-homocysteine  (cytoplasm)
   Genes: ODQ71924.1
   Note: Included by getModelFromHomology

255. uroporphyrinogen methyltransferase (r_1082), EC 2.1.1.107
   2 S-adenosyl-L-methionine + uroporphyrinogen III -> H+ + precorrin-2 + 2 S-adenosyl-L-homocysteine  (cytoplasm)
   Genes: ODQ76333.1
   Note: Identified from homology to Yarrowia lipolytica

256. sirohydrochlorin dehydrogenase (r_0998), EC 1.3.1.76, 4.99.1.4
   NAD + precorrin-2 -> H+ + NADH + sirohydrochlorin  (cytoplasm)
   Genes: ODQ74779.1
   Note: Included by getModelFromHomology

257. sirohydrochlorin ferrochetalase (r_0999), EC 1.3.1.76, 4.99.1.4
   iron(2+) + sirohydrochlorin -> 3 H+ + siroheme  (cytoplasm)
   Genes: ODQ74779.1
   Note: Included by getModelFromHomology

258. methionine synthase (r_0727), EC 2.1.1.14
   5-methyltetrahydrofolate + L-homocysteine -> H+ + L-methionine + THF  (cytoplasm)
   Genes: ODQ72541.1
   Note: Included by getModelFromHomology

259. formaldehyde dehydrogenase (r_0443), EC 1.1.1.-, 1.1.1.1, 1.1.1.284
   formaldehyde + glutathione + NAD -> H+ + NADH + S-formylglutathione  (cytoplasm)
   Genes: ODQ73546.1
   Note: Included by getModelFromHomology

260. fumarase (r_0451), EC 4.2.1.2
   fumarate + H2O <-> (S)-malate  (mitochondrion)
   Genes: ODQ76133.1
   Note: Included by getModelFromHomology

261. malate dehydrogenase (r_0713), EC 1.1.1.37
   (S)-malate + NAD <-> H+ + NADH + oxaloacetate  (mitochondrion)
   Genes: ODQ71211.1 or ODQ72602.1
   Note: Included by getModelFromHomology

262. 2-methylcitrate synthase (r_0028), EC 2.3.3.1
   H2O + oxaloacetate + propionyl-CoA -> 2-methylcitrate + CoA + H+  (mitochondrion)
   Genes: ODQ74140.1 or ODQ76391.1
   Note: Included by getModelFromHomology

263. glucan 1,4-alpha-glucosidase (r_0463), EC 2.4.1.25, 3.2.1.33
   glycogen + H2O -> D-glucose  (cytoplasm)
   Genes: ODQ71169.1
   Note: Included by getModelFromHomology

264. hexokinase (D-glucose:ATP) (r_0534), EC 2.7.1.1, 2.7.1.2
   ATP + D-glucose -> ADP + D-glucose 6-phosphate + H+  (cytoplasm)
   Genes: ODQ72957.1 or ODQ76220.1 or ODQ72957.1 or ODQ76220.1
   Note: Included by getModelFromHomology

265. phosphoglucomutase (r_0888), EC 5.4.2.2
   D-glucose 6-phosphate <-> D-glucose 1-phosphate  (cytoplasm)
   Genes: ODQ72706.1
   Note: Included by getModelFromHomology

266. glutamate-5-semialdehyde dehydrogenase (r_0473), EC 1.2.1.41
   H+ + L-gamma-glutamyl phosphate + NADPH -> L-glutamic 5-semialdehyde + NADP(+) + phosphate  (cytoplasm)
   Genes: ODQ75834.1
   Note: Included by getModelFromHomology

267. glycogen phosphorylase (r_0511), EC 2.4.1.1
   glycogen + phosphate -> D-glucose 1-phosphate  (cytoplasm)
   Genes: ODQ76379.1
   Note: Included by getModelFromHomology

268. GTP cyclohydrolase II (r_0525), EC 3.5.4.25
   GTP + 3 H2O -> 2,5-diamino-4-hydroxy-6-(5-phosphoribosylamino)pyrimidine + diphosphate + formate + 2 H+  (cytoplasm)
   Genes: ODQ73670.1
   Note: Included by getModelFromHomology

269. hexokinase (D-fructose:ATP) (r_0533), EC 2.7.1.1
   ATP + D-fructose -> ADP + D-fructose 6-phosphate + H+  (cytoplasm)
   Genes: ODQ72957.1 or ODQ76220.1 or ODQ72957.1 or ODQ76220.1
   Note: Included by getModelFromHomology

270. hexokinase (D-mannose:ATP) (r_0535), EC 2.7.1.1
   ATP + D-mannose -> ADP + D-mannose 6-phosphate + H+  (cytoplasm)
   Genes: ODQ72957.1 or ODQ76220.1 or ODQ72957.1 or ODQ76220.1
   Note: Included by getModelFromHomology

271. phosphomannomutase (r_0902), EC 5.4.2.8
   D-mannose 1-phosphate <-> D-mannose 6-phosphate  (cytoplasm)
   Genes: ODQ73238.1
   Note: Included by getModelFromHomology

272. isocitrate dehydrogenase (NADP+), peroxisomal (r_0661), EC 1.1.1.42
   isocitrate + NADP(+) -> 2-oxoglutarate + CO2 + NADPH  (peroxisome)
   Genes: ODQ71238.1
   Note: Included by getModelFromHomology

273. itaconate-CoA ligase (ADP-forming) (r_0668), EC 6.2.1.5
   ATP + CoA + itaconate <-> ADP + itaconyl-CoA + phosphate  (mitochondrion)
   Genes: ODQ76583.1 and ODQ74215.1
   Note: Included by getModelFromHomology

274. L-allo-threonine aldolase (r_0675), EC 4.1.2.48
   L-allothreonine -> acetaldehyde + L-glycine  (cytoplasm)
   Genes: ODQ76686.1 or ODQ76686.1
   Note: Included by getModelFromHomology

275. L-hydroxyproline reductase (NADP) (r_0687), EC 1.5.1.2
   1-pyrroline-3-hydroxy-5-carboxylic acid + 2 H+ + NADPH -> L-proline + NADP(+)  (cytoplasm)
   Genes: ODQ73825.1
   Note: Included by getModelFromHomology

276. L-serine deaminase (r_0689), EC 4.3.1.17, 4.3.1.19
   L-serine -> ammonium + pyruvate  (cytoplasm)
   Genes: ODQ69765.1 or ODQ72615.1
   Note: Included by getModelFromHomology

277. L-threonine deaminase (r_0693), EC 4.3.1.19
   L-threonine -> 2-oxobutanoate + ammonium  (mitochondrion)
   Genes: ODQ69765.1
   Note: Included by getModelFromHomology

278. 2-aceto-2-hydroxybutanoate synthase (r_0016), EC 2.2.1.6
   2-oxobutanoate + H+ + pyruvate -> (S)-2-acetyl-2-hydroxybutanoate + CO2  (mitochondrion)
   Genes: (ODQ72120.1 and ODQ76162.1) or ODQ76162.1
   Note: Included by getModelFromHomology

279. ketol-acid reductoisomerase (2-aceto-2-hydroxybutanoate) (r_0669), EC 1.1.1.86
   (S)-2-acetyl-2-hydroxybutanoate + H+ + NADPH -> (2R,3R)-2,3-dihydroxy-3-methylpentanoate + NADP(+)  (mitochondrion)
   Genes: ODQ74361.1
   Note: Included by getModelFromHomology

280. dihydroxy-acid dehydratase (2,3-dihydroxy-3-methylpentanoate) (r_0353), EC 4.2.1.9
   (2R,3R)-2,3-dihydroxy-3-methylpentanoate -> (S)-3-methyl-2-oxopentanoate + H2O  (mitochondrion)
   Genes: ODQ69780.1 or ODQ69780.1
   Note: Included by getModelFromHomology

281. lanosterol synthase (r_0698), EC 5.4.99.7
   (S)-2,3-epoxysqualene -> lanosterol  (cytoplasm)
   Genes: ODQ73786.1
   Note: Included by getModelFromHomology

282. cytochrome P450 lanosterol 14-alpha-demethylase (NADP) (r_0317), EC 1.14.13.70, 1.6.2.4
   2 H+ + lanosterol + 3 NADPH + 3 oxygen -> 4,4-dimethyl-5alpha-cholesta-8,14,24-trien-3beta-ol + formate + 4 H2O + 3 NADP(+)  (cytoplasm)
   Genes: ODQ71221.1 and ODQ74566.1
   Note: Included by getModelFromHomology

283. C-14 sterol reductase (r_0231), EC 1.3.1.70
   4,4-dimethyl-5alpha-cholesta-8,14,24-trien-3beta-ol + H+ + NADPH -> 14-demethyllanosterol + NADP(+)  (cytoplasm)
   Genes: ODQ75451.1
   Note: Included by getModelFromHomology

284. mannose-1-phosphate guanylyltransferase (r_0722), EC 2.7.7.13
   D-mannose 1-phosphate + GTP + H+ -> diphosphate + GDP-alpha-D-mannose  (cytoplasm)
   Genes: ODQ72453.1
   Note: Included by getModelFromHomology

285. methylisocitrate lyase (r_0734), EC 4.1.3.30
   (2S,3R)-3-hydroxybutane-1,2,3-tricarboxylic acid -> pyruvate + succinate  (mitochondrion)
   Genes: ODQ70139.1 or ODQ71547.1 or ODQ70139.1 or ODQ71547.1
   Note: Included by getModelFromHomology

286. acetolactate synthase (r_0097), EC 2.2.1.6
   H+ + 2 pyruvate -> 2-acetyllactic acid + CO2  (mitochondrion)
   Genes: (ODQ72120.1 and ODQ76162.1) or ODQ76162.1
   Note: Included by getModelFromHomology

287. acetohydroxy acid isomeroreductase (r_0096), EC 1.1.1.86
   2-acetyllactic acid + H+ + NADPH -> (R)-2,3-dihydroxy-3-methylbutanoate + NADP(+)  (mitochondrion)
   Genes: ODQ74361.1
   Note: Included by getModelFromHomology

288. dihydroxy-acid dehydratase (2,3-dihydroxy-3-methylbutanoate) (r_0352), EC 4.2.1.9
   (R)-2,3-dihydroxy-3-methylbutanoate -> 3-methyl-2-oxobutanoate + H2O  (mitochondrion)
   Genes: ODQ69780.1 or ODQ69780.1
   Note: Included by getModelFromHomology

289. pyruvate dehydrogenase (r_0961), EC 1.2.4.1, 1.8.1.4, 2.3.1.12
   CoA + NAD + pyruvate -> acetyl-CoA + CO2 + NADH  (mitochondrion)
   Genes: ODQ70549.1 and ODQ74985.1 and ODQ76554.1 and ODQ71639.1 and ODQ75009.1
   Note: Included by getModelFromHomology

290. O-acetylhomoserine (thiol)-lyase (r_0812), EC 2.5.1.47, 2.5.1.49
   methanethiol + O-acetyl-L-homoserine -> acetate + H+ + L-methionine  (cytoplasm)
   Genes: ODQ74956.1
   Note: Included by getModelFromHomology

291. O-acetylhomoserine (thiol)-lyase (r_0813), EC 2.5.1.47, 2.5.1.49
   hydrogen sulfide + O-acetyl-L-homoserine -> acetate + H+ + L-homocysteine  (cytoplasm)
   Genes: ODQ74956.1
   Note: Included by getModelFromHomology

292. porphobilinogen synthase (r_0935), EC 4.2.1.24
   2 5-aminolevulinate -> H+ + 2 H2O + porphobilinogen  (cytoplasm)
   Genes: ODQ70908.1
   Note: Included by getModelFromHomology

293. hydroxymethylbilane synthase (r_0557), EC 2.5.1.61
   H2O + 4 porphobilinogen -> 4 ammonium + preuroporphyrinogen  (cytoplasm)
   Genes: ODQ74041.1 or ODQ75713.1
   Note: Included by getModelFromHomology

294. uroporphyrinogen-III synthase (r_1083), EC 4.2.1.75
   preuroporphyrinogen -> H2O + uroporphyrinogen III  (cytoplasm)
   Genes: RHTO_03383
   Note: Identified by MENECO to produce biomass components

295. uroporphyrinogen decarboxylase (uroporphyrinogen III) (r_1081), EC 4.1.1.37
   4 H+ + uroporphyrinogen III -> 4 CO2 + coproporphyrinogen III  (cytoplasm)
   Genes: ODQ74305.1
   Note: Included by getModelFromHomology

296. coproporphyrinogen oxidase (O2 required) (r_0304), EC 1.3.3.3
   coproporphyrinogen III + 2 H+ + oxygen -> 2 CO2 + 2 H2O + protoporphyrinogen  (cytoplasm)
   Genes: ODQ72509.1
   Note: Included by getModelFromHomology

297. guanosine phosphorylase (r_0949), EC 2.4.2.1
   guanosine + phosphate <-> alpha-D-ribose 1-phosphate(2-) + guanine  (cytoplasm)
   Genes: ODQ76334.1
   Note: Included by getModelFromHomology

298. inosine phosphorylase (r_0951), EC 2.4.2.1
   inosine + phosphate <-> alpha-D-ribose 1-phosphate(2-) + hypoxanthine  (cytoplasm)
   Genes: ODQ76334.1
   Note: Included by getModelFromHomology

299. guanosine phosphorylase (r_0950), EC 2.4.2.1
   guanosine + phosphate <-> alpha-D-ribose 1-phosphate(2-) + guanine  (mitochondrion)
   Genes: ODQ76334.1
   Note: Included by getModelFromHomology

300. pyrroline-5-carboxylate reductase (r_0957), EC 1.5.1.2
   1-pyrroline-5-carboxylate + 2 H+ + NADPH -> L-proline + NADP(+)  (cytoplasm)
   Genes: ODQ73825.1
   Note: Included by getModelFromHomology

301. riboflavin kinase (r_0966), EC 2.7.1.26
   ATP + riboflavin -> ADP + FMN + H+  (mitochondrion)
   Genes: ODQ71124.1
   Note: Included by getModelFromHomology

302. squalene epoxidase (NAD) (r_1010), EC 1.14.14.17
   H+ + NADH + oxygen + squalene -> (S)-2,3-epoxysqualene + H2O + NAD  (endoplasmic reticulum)
   Genes: ODQ70861.1
   Note: Included by getModelFromHomology

303. squalene epoxidase (NADP) (r_1011), EC 1.14.14.17
   H+ + NADPH + oxygen + squalene -> (S)-2,3-epoxysqualene + H2O + NADP(+)  (endoplasmic reticulum)
   Genes: ODQ70861.1
   Note: Included by getModelFromHomology

304. trans-pentaprenyltranstransferase (r_1047), EC 2.5.1.-
   isopentenyl diphosphate + pentaprenyl diphosphate -> diphosphate + hexaprenyl diphosphate  (mitochondrion)
   Genes: ODQ72491.1
   Note: Included by getModelFromHomology

305. hydroxybenzoate octaprenyltransferase (r_0555), EC 2.5.1.39
   4-hydroxybenzoate + hexaprenyl diphosphate -> 3-hexaprenyl-4-hydroxybenzoic acid + diphosphate  (mitochondrion)
   Genes: ODQ72446.1
   Note: Included by getModelFromHomology

306. UDPglucose 4-epimerase (r_1070), EC 5.1.3.2, 5.1.3.3
   UDP-D-glucose <-> UDP-D-galactose  (cytoplasm)
   Genes: ODQ69622.1
   Note: Included by getModelFromHomology

307. elongase I (3-oxotetradecanoyl-CoA) (r_2154), EC 2.3.1.199
   lauroyl-CoA + malonyl-CoA + H+ -> CO2 + CoA + 3-oxotetradecanoyl-CoA  (endoplasmic reticulum membrane)
   Genes: ODQ72067.1
   Note: Included by getModelFromHomology

308. B-ketoacyl-CoA reductase ((S)-3-hydroxytetradecanoyl-CoA) (r_2161), EC 1.1.1.330
   H+ + 3-oxotetradecanoyl-CoA + NADPH -> NADP(+) + (S)-3-hydroxytetradecanoyl-CoA  (endoplasmic reticulum membrane)
   Genes: ODQ71577.1
   Note: Included by getModelFromHomology

309. B-hydroxyacyl-CoA dehydratase (trans-tetradec-2-enoyl-CoA) (r_2168), EC 4.2.1.134
   (S)-3-hydroxytetradecanoyl-CoA <-> H2O + trans-tetradec-2-enoyl-CoA  (endoplasmic reticulum membrane)
   Genes: ODQ76563.1
   Note: Included by getModelFromHomology

310. trans-2-enoyl-CoA reductase (n-C14:0CoA) (r_2175), EC 1.3.1.93
   H+ + NADPH + trans-tetradec-2-enoyl-CoA -> myristoyl-CoA + NADP(+)  (endoplasmic reticulum membrane)
   Genes: ODQ71255.1 or ODQ72730.1
   Note: Included by getModelFromHomology

311. elongase I (3-oxopalmitoyl-CoA) (r_2155), EC 2.3.1.199
   malonyl-CoA + H+ + myristoyl-CoA -> CO2 + CoA + 3-oxopalmitoyl-CoA  (endoplasmic reticulum membrane)
   Genes: ODQ72067.1
   Note: Included by getModelFromHomology

312. B-ketoacyl-CoA reductase ((S)-3-hydroxypalmitoyl-CoA) (r_2162), EC 1.1.1.330
   H+ + 3-oxopalmitoyl-CoA + NADPH -> NADP(+) + (S)-3-hydroxypalmitoyl-CoA  (endoplasmic reticulum membrane)
   Genes: ODQ71577.1
   Note: Included by getModelFromHomology

313. B-hydroxyacyl-CoA dehydratase (trans-hexadec-2-enoyl-CoA) (r_2169), EC 4.2.1.134
   (S)-3-hydroxypalmitoyl-CoA <-> H2O + trans-hexadec-2-enoyl-CoA  (endoplasmic reticulum membrane)
   Genes: ODQ76563.1
   Note: Included by getModelFromHomology

314. trans-2-enoyl-CoA reductase (n-C16:0CoA) (r_2176), EC 1.3.1.93
   H+ + NADPH + trans-hexadec-2-enoyl-CoA -> palmitoyl-CoA + NADP(+)  (endoplasmic reticulum membrane)
   Genes: ODQ71255.1 or ODQ72730.1
   Note: Included by getModelFromHomology

315. elongase II (3-oxooctadecanoyl-CoA) (r_2156), EC 2.3.1.199
   malonyl-CoA + H+ + palmitoyl-CoA -> CO2 + CoA + 3-oxooctadecanoyl-CoA  (endoplasmic reticulum membrane)
   Genes: ODQ72067.1
   Note: Included by getModelFromHomology

316. B-ketoacyl-CoA reductase (3-hydroxyoctadecanoyl-CoA) (r_2163), EC 1.1.1.330
   H+ + 3-oxooctadecanoyl-CoA + NADPH -> NADP(+) + 3-hydroxyoctadecanoyl-CoA  (endoplasmic reticulum membrane)
   Genes: ODQ71577.1
   Note: Included by getModelFromHomology

317. B-hydroxyacyl-CoA dehydratase (trans-octadec-2-enoyl-CoA) (r_2170), EC 4.2.1.134
   3-hydroxyoctadecanoyl-CoA <-> H2O + trans-octadec-2-enoyl-CoA  (endoplasmic reticulum membrane)
   Genes: ODQ76563.1
   Note: Included by getModelFromHomology

318. trans-2-enoyl-CoA reductase (n-C18:0CoA) (r_2177), EC 1.3.1.93
   H+ + NADPH + trans-octadec-2-enoyl-CoA -> stearoyl-CoA + NADP(+)  (endoplasmic reticulum membrane)
   Genes: ODQ71255.1 or ODQ72730.1
   Note: Included by getModelFromHomology

319. elongase II or III (3-oxoicosanoyl-CoA) (r_2157), EC 2.3.1.199
   malonyl-CoA + H+ + stearoyl-CoA -> CO2 + CoA + 3-oxoicosanoyl-CoA  (endoplasmic reticulum membrane)
   Genes: ODQ72067.1
   Note: Included by getModelFromHomology

320. B-ketoacyl-CoA reductase (3-hydroxyicosanoyl-CoA) (r_2164), EC 1.1.1.330
   H+ + 3-oxoicosanoyl-CoA + NADPH -> NADP(+) + 3-hydroxyicosanoyl-CoA  (endoplasmic reticulum membrane)
   Genes: ODQ71577.1
   Note: Included by getModelFromHomology

321. B-hydroxyacyl-CoA dehydratase (trans-icos-2-enoyl-CoA) (r_2171), EC 4.2.1.134
   3-hydroxyicosanoyl-CoA <-> H2O + trans-icos-2-enoyl-CoA  (endoplasmic reticulum membrane)
   Genes: ODQ76563.1
   Note: Included by getModelFromHomology

322. trans-2-enoyl-CoA reductase (n-C20:0CoA) (r_2178), EC 1.3.1.93
   H+ + NADPH + trans-icos-2-enoyl-CoA -> icosanoyl-CoA + NADP(+)  (endoplasmic reticulum membrane)
   Genes: ODQ71255.1 or ODQ72730.1
   Note: Included by getModelFromHomology

323. elongase II or III (3-oxodocosanoyl-CoA) (r_2158), EC 2.3.1.199
   malonyl-CoA + H+ + icosanoyl-CoA -> CO2 + CoA + 3-oxodocosanoyl-CoA  (endoplasmic reticulum membrane)
   Genes: ODQ72067.1
   Note: Included by getModelFromHomology

324. B-ketoacyl-CoA reductase (3-hydroxydocosanoyl-CoA) (r_2165), EC 1.1.1.330
   H+ + 3-oxodocosanoyl-CoA + NADPH -> NADP(+) + 3-hydroxydocosanoyl-CoA  (endoplasmic reticulum membrane)
   Genes: ODQ71577.1
   Note: Included by getModelFromHomology

325. B-hydroxyacyl-CoA dehydratase (trans-docos-2-enoyl-CoA) (r_2172), EC 4.2.1.134
   3-hydroxydocosanoyl-CoA <-> H2O + trans-docos-2-enoyl-CoA  (endoplasmic reticulum membrane)
   Genes: ODQ76563.1
   Note: Included by getModelFromHomology

326. trans-2-enoyl-CoA reductase (n-C22:0CoA) (r_2179), EC 1.3.1.93
   H+ + NADPH + trans-docos-2-enoyl-CoA -> docosanoyl-CoA + NADP(+)  (endoplasmic reticulum membrane)
   Genes: ODQ71255.1 or ODQ72730.1
   Note: Included by getModelFromHomology

327. elongase II or III (3-oxotetracosanoyl-CoA) (r_2159), EC 2.3.1.199
   malonyl-CoA + H+ + docosanoyl-CoA -> CO2 + CoA + 3-oxotetracosanoyl-CoA  (endoplasmic reticulum membrane)
   Genes: ODQ72067.1
   Note: Included by getModelFromHomology

328. B-ketoacyl-CoA reductase (3-hydroxytetracosanoyl-CoA) (r_2166), EC 1.1.1.330
   H+ + 3-oxotetracosanoyl-CoA + NADPH -> NADP(+) + 3-hydroxytetracosanoyl-CoA  (endoplasmic reticulum membrane)
   Genes: ODQ71577.1
   Note: Included by getModelFromHomology

329. B-hydroxyacyl-CoA dehydratase (trans-tetracos-2-enoyl-CoA) (r_2173), EC 4.2.1.134
   3-hydroxytetracosanoyl-CoA <-> H2O + trans-tetracos-2-enoyl-CoA  (endoplasmic reticulum membrane)
   Genes: ODQ76563.1
   Note: Included by getModelFromHomology

330. trans-2-enoyl-CoA reductase (n-C24:0CoA) (r_2180), EC 1.3.1.93
   H+ + NADPH + trans-tetracos-2-enoyl-CoA -> tetracosanoyl-CoA + NADP(+)  (endoplasmic reticulum membrane)
   Genes: ODQ71255.1 or ODQ72730.1
   Note: Included by getModelFromHomology

331. elongase III (3-oxohexacosanoyl-CoA) (r_2160), EC 2.3.1.199
   malonyl-CoA + H+ + tetracosanoyl-CoA -> CO2 + CoA + 3-oxohexacosanoyl-CoA  (endoplasmic reticulum membrane)
   Genes: ODQ72067.1
   Note: Included by getModelFromHomology

332. B-ketoacyl-CoA reductase ((S)-3-hydroxyhexacosanoyl-CoA) (r_2167), EC 1.1.1.330
   H+ + 3-oxohexacosanoyl-CoA + NADPH -> NADP(+) + (S)-3-hydroxyhexacosanoyl-CoA  (endoplasmic reticulum membrane)
   Genes: ODQ71577.1
   Note: Included by getModelFromHomology

333. B-hydroxyacyl-CoA dehydratase (trans-hexacos-2-enoyl-CoA) (r_2174), EC 4.2.1.134
   (S)-3-hydroxyhexacosanoyl-CoA <-> H2O + trans-hexacos-2-enoyl-CoA  (endoplasmic reticulum membrane)
   Genes: ODQ76563.1
   Note: Included by getModelFromHomology

334. trans-2-enoyl-CoA reductase (n-C26:0CoA) (r_2181), EC 1.3.1.93
   H+ + NADPH + trans-hexacos-2-enoyl-CoA -> NADP(+) + hexacosanoyl-CoA  (endoplasmic reticulum membrane)
   Genes: ODQ71255.1 or ODQ72730.1
   Note: Included by getModelFromHomology

335. acyl-CoA oxidase (palmitoleoyl-CoA) (r_2242), EC 1.3.3.6
   oxygen + palmitoleoyl-CoA(4-) -> hydrogen peroxide + trans-2,cis-9-hexadecadienoyl-CoA  (peroxisome)
   Genes: ODQ73567.1
   Note: Included by getModelFromHomology

336. acyl-CoA oxidase (oleoyl-CoA) (r_2245), EC 1.3.3.6
   oleoyl-CoA + oxygen -> hydrogen peroxide + trans-2,cis-9-octadecadienoyl-CoA  (peroxisome)
   Genes: ODQ73567.1
   Note: Included by getModelFromHomology

337. acetyl-CoA C-acyltransferase (acetyl-CoA) (r_2283), EC 2.3.1.16
   CoA + acetoacetyl-CoA -> 2 acetyl-CoA  (peroxisome)
   Genes: ODQ76795.1 or ODQ70042.1 or ODQ74452.1 or ODQ76795.1 or ODQ70042.1 or ODQ73140.1 or ODQ74452.1 or ODQ76795.1
   Note: Included by getModelFromHomology

338. acetyl-CoA C-acyltransferase (butanoyl-CoA) (r_2284), EC 2.3.1.16
   CoA + 3-oxohexanoyl-CoA -> acetyl-CoA + butanoyl-CoA  (peroxisome)
   Genes: ODQ76795.1 or ODQ70042.1 or ODQ74452.1 or ODQ76795.1 or ODQ70042.1 or ODQ73140.1 or ODQ74452.1 or ODQ76795.1
   Note: Included by getModelFromHomology

339. acyl-CoA oxidase (butanoyl-CoA) (r_2236), EC 1.3.3.6
   oxygen + butanoyl-CoA -> hydrogen peroxide + but-2-enoyl-CoA  (peroxisome)
   Genes: ODQ73567.1
   Note: Included by getModelFromHomology

340. peroxisomal acyl-CoA thioesterase (4:0) (r_2232), EC 3.1.2.2
   H2O + butanoyl-CoA -> CoA + H+ + butyrate  (peroxisome)
   Genes: ODQ69072.1
   Note: Identified from homology to Yarrowia lipolytica

341. acetyl-CoA C-acyltransferase (hexanoyl-CoA) (r_2285), EC 2.3.1.16
   CoA + 3-oxooctanoyl-CoA -> acetyl-CoA + hexanoyl-CoA  (peroxisome)
   Genes: ODQ76795.1 or ODQ70042.1 or ODQ74452.1 or ODQ76795.1 or ODQ70042.1 or ODQ73140.1 or ODQ74452.1 or ODQ76795.1
   Note: Included by getModelFromHomology

342. acyl-CoA oxidase (hexanoyl-CoA) (r_2237), EC 1.3.3.6
   oxygen + hexanoyl-CoA -> hydrogen peroxide + trans-hex-2-enoyl-CoA  (peroxisome)
   Genes: ODQ73567.1
   Note: Included by getModelFromHomology

343. peroxisomal acyl-CoA thioesterase (6:0) (r_2233), EC 3.1.2.2
   H2O + hexanoyl-CoA -> CoA + H+ + hexanoate  (peroxisome)
   Genes: ODQ69072.1
   Note: Identified from homology to Yarrowia lipolytica

344. acetyl-CoA C-acyltransferase (stearoyl-CoA) (r_2286), EC 2.3.1.16
   CoA + 3-oxoicosanoyl-CoA -> acetyl-CoA + stearoyl-CoA  (peroxisome)
   Genes: ODQ76795.1 or ODQ70042.1 or ODQ74452.1 or ODQ76795.1 or ODQ70042.1 or ODQ73140.1 or ODQ74452.1 or ODQ76795.1
   Note: Included by getModelFromHomology

345. acyl-CoA oxidase (octadecanoyl-CoA) (r_0124), EC 1.3.3.6
   oxygen + stearoyl-CoA -> hydrogen peroxide + trans-octadec-2-enoyl-CoA  (peroxisome)
   Genes: ODQ73567.1
   Note: Included by getModelFromHomology

346. acetyl-CoA C-acyltransferase (icosanoyl-CoA) (r_2287), EC 2.3.1.16
   CoA + 3-oxodocosanoyl-CoA -> acetyl-CoA + icosanoyl-CoA  (peroxisome)
   Genes: ODQ76795.1 or ODQ70042.1 or ODQ74452.1 or ODQ76795.1 or ODQ70042.1 or ODQ73140.1 or ODQ74452.1 or ODQ76795.1
   Note: Included by getModelFromHomology

347. acyl-CoA oxidase (icosanoyl-CoA) (r_2239), EC 1.3.3.6
   oxygen + icosanoyl-CoA -> hydrogen peroxide + trans-icos-2-enoyl-CoA  (peroxisome)
   Genes: ODQ73567.1
   Note: Included by getModelFromHomology

348. acetyl-CoA C-acyltransferase (docosanoyl-CoA) (r_2288), EC 2.3.1.16
   CoA + 3-oxotetracosanoyl-CoA -> acetyl-CoA + docosanoyl-CoA  (peroxisome)
   Genes: ODQ76795.1 or ODQ70042.1 or ODQ74452.1 or ODQ76795.1 or ODQ70042.1 or ODQ73140.1 or ODQ74452.1 or ODQ76795.1
   Note: Included by getModelFromHomology

349. acyl-CoA oxidase (docosanoyl-CoA) (r_2240), EC 1.3.3.6
   oxygen + docosanoyl-CoA -> hydrogen peroxide + trans-docos-2-enoyl-CoA  (peroxisome)
   Genes: ODQ73567.1
   Note: Included by getModelFromHomology

350. acetyl-CoA C-acyltransferase (cis-tetradec-7-enoyl-CoA) (r_2289), EC 2.3.1.16
   CoA + 3-oxo-cis-hexadec-9-enoyl-CoA -> acetyl-CoA + cis-tetradec-7-enoyl-CoA  (peroxisome)
   Genes: ODQ76795.1 or ODQ70042.1 or ODQ74452.1 or ODQ76795.1 or ODQ70042.1 or ODQ73140.1 or ODQ74452.1 or ODQ76795.1
   Note: Included by getModelFromHomology

351. acyl-CoA oxidase (cis-tetradec-7-enoyl-CoA) (r_2243), EC 1.3.3.6
   oxygen + cis-tetradec-7-enoyl-CoA -> hydrogen peroxide + trans-2,cis-7-tetradecadienoyl-CoA  (peroxisome)
   Genes: ODQ73567.1
   Note: Included by getModelFromHomology

352. acetyl-CoA C-acyltransferase (cis-dodec-5-enoyl-CoA) (r_2290), EC 2.3.1.16
   CoA + 3-oxo-cis-tetradec-7-enoyl-CoA -> acetyl-CoA + cis-dodec-5-enoyl-CoA  (peroxisome)
   Genes: ODQ76795.1 or ODQ70042.1 or ODQ74452.1 or ODQ76795.1 or ODQ70042.1 or ODQ73140.1 or ODQ74452.1 or ODQ76795.1
   Note: Included by getModelFromHomology

353. acyl-CoA oxidase (cis-dodec-5-enoyl-CoA) (r_2244), EC 1.3.3.6
   oxygen + cis-dodec-5-enoyl-CoA -> hydrogen peroxide + trans-2,cis-5-dodecadienoyl-CoA  (peroxisome)
   Genes: ODQ73567.1
   Note: Included by getModelFromHomology

354. acetyl-CoA C-acyltransferase (cis-dec-3-enoyl-CoA) (r_2291), EC 2.3.1.16
   CoA + 3-oxo-cis-dodec-5-enoyl-CoA -> acetyl-CoA + cis-dec-3-enoyl-CoA  (peroxisome)
   Genes: ODQ76795.1 or ODQ70042.1 or ODQ74452.1 or ODQ76795.1 or ODQ70042.1 or ODQ73140.1 or ODQ74452.1 or ODQ76795.1
   Note: Included by getModelFromHomology

355. acetyl-CoA C-acyltransferase (cis-hexadec-7-enoyl-CoA) (r_2292), EC 2.3.1.16
   CoA + 3-oxo-cis-octadec-9-enoyl-CoA -> acetyl-CoA + cis-hexadec-7-enoyl-CoA  (peroxisome)
   Genes: ODQ76795.1 or ODQ70042.1 or ODQ74452.1 or ODQ76795.1 or ODQ70042.1 or ODQ73140.1 or ODQ74452.1 or ODQ76795.1
   Note: Included by getModelFromHomology

356. acyl-CoA oxidase (cis-hexadec-7-enoyl-CoA) (r_2246), EC 1.3.3.6
   oxygen + cis-hexadec-7-enoyl-CoA -> hydrogen peroxide + trans-2,cis-7-hexadecadienoyl-CoA  (peroxisome)
   Genes: ODQ73567.1
   Note: Included by getModelFromHomology

357. acetyl-CoA C-acyltransferase (cis-tetradec-5-enoyl-CoA) (r_2293), EC 2.3.1.16
   CoA + 3-oxo-cis-hexadec-7-enoyl-CoA -> acetyl-CoA + cis-tetradec-5-enoyl-CoA  (peroxisome)
   Genes: ODQ76795.1 or ODQ70042.1 or ODQ74452.1 or ODQ76795.1 or ODQ70042.1 or ODQ73140.1 or ODQ74452.1 or ODQ76795.1
   Note: Included by getModelFromHomology

358. acyl-CoA oxidase (cis-tetradec-5-enoyl-CoA) (r_2247), EC 1.3.3.6
   oxygen + cis-tetradec-5-enoyl-CoA -> hydrogen peroxide + trans-2,cis-5-tetradecadienoyl-CoA  (peroxisome)
   Genes: ODQ73567.1
   Note: Included by getModelFromHomology

359. acetyl-CoA C-acyltransferase (cis-dodec-3-enoyl-CoA) (r_2294), EC 2.3.1.16
   CoA + 3-oxo-cis-tetradec-5-enoyl-CoA -> acetyl-CoA + cis-dodec-3-enoyl-CoA  (peroxisome)
   Genes: ODQ76795.1 or ODQ70042.1 or ODQ74452.1 or ODQ76795.1 or ODQ70042.1 or ODQ73140.1 or ODQ74452.1 or ODQ76795.1
   Note: Included by getModelFromHomology

360. raffinose invertase (r_4042), EC 5.3.1.16
   raffinose -> D-fructose + melibiose  (extracellular)
   Genes: ODQ74157.1
   Note: Included by getModelFromHomology

361. nucleoside diphosphate kinase (r_0796), EC 2.7.4.6
   ATP + dADP -> ADP + dATP  (cytoplasm)
   Genes: RHTO_03292
   Note: Identified by MENECO to produce biomass components

362. nucleoside diphosphate kinase (r_0797), EC 2.7.4.6
   ATP + dCDP -> ADP + dCTP  (cytoplasm)
   Genes: RHTO_03292
   Note: Identified by MENECO to produce biomass components

363. nucleoside diphosphate kinase (r_0798), EC 2.7.4.6
   ATP + dGDP -> ADP + dGTP  (cytoplasm)
   Genes: RHTO_03292
   Note: Identified by MENECO to produce biomass components

364. nucleoside diphosphate kinase (r_0799), EC 2.7.4.6
   ATP + dTDP -> ADP + dTTP  (cytoplasm)
   Genes: RHTO_03292
   Note: Identified by MENECO to produce biomass components

365. nucleoside diphosphate kinase (r_0800), EC 2.7.4.6
   ATP + GDP -> ADP + GTP  (cytoplasm)
   Genes: RHTO_03292
   Note: Identified by MENECO to produce biomass components

366. nucleoside diphosphate kinase (r_0801), EC 2.7.4.6
   ATP + IDP -> ADP + ITP  (cytoplasm)
   Genes: RHTO_03292
   Note: Identified by MENECO to produce biomass components

367. nucleoside diphosphate kinase (r_0802), EC 2.7.4.6
   ATP + dIDP <-> ADP + dITP  (cytoplasm)
   Genes: RHTO_03292
   Note: Identified by MENECO to produce biomass components

368. nucleoside diphosphate kinase (r_0803), EC 2.7.4.6
   ATP + dUDP <-> ADP + dUTP  (cytoplasm)
   Genes: RHTO_03292
   Note: Identified by MENECO to produce biomass components

369. nucleoside-diphosphate kinase (ATP:UDP) (r_0811), EC 2.7.4.6
   ATP + UDP -> ADP + UTP  (cytoplasm)
   Genes: RHTO_03292
   Note: Identified by MENECO to produce biomass components

370. protoporphyrinogen oxidase (r_0942), EC 1.3.3.4
   3 oxygen + 2 protoporphyrinogen -> 6 H2O + 2 protoporphyrin  (mitochondrion)
   Genes: RHTO_00658
   Note: Identified by MENECO to produce biomass components

371. ferrochelatase (r_0436), EC 4.99.1.1
   iron(2+) + protoporphyrin -> ferroheme b + 2 H+  (mitochondrion)
   Genes: ODQ70774.1
   Note: Included by getModelFromHomology

372. Heme O synthase (r_0531), EC 2.5.1.-
   farnesyl diphosphate + ferroheme b + H2O -> diphosphate + heme o  (mitochondrion)
   Genes: ODQ72219.1
   Note: Included by getModelFromHomology

373. glycerol-3-phosphate dehydrogenase (fad) (r_0490), EC 1.1.5.3
   FAD + glycerol 3-phosphate -> dihydroxyacetone phosphate + FADH2  (mitochondrion)
   Genes: ODQ72552.1
   Note: Included by getModelFromHomology

374. glycerol-3-phosphate dehydrogenase (NAD) (r_0492), EC 1.1.1.8
   dihydroxyacetone phosphate + H+ + NADH -> glycerol 3-phosphate + NAD  (mitochondrion)
   Genes: ODQ74980.1 or ODQ74980.1
   Note: Included by getModelFromHomology